Phenylalanine metabolism in Streptococcus vestibularis F0396
Subsystem of AGORA 1.03 Streptococcus vestibularis F0396, a genome-scale metabolic model of Streptococcus vestibularis F0396. It holds 13 reactions and 17 genes.

reaction | equation | compartment | EC | gene rule | PMID
3-deoxy-D-arabino-heptulosonate 7-phosphate synthetase | D-Erythrose 4-phosphate + H2O + Phosphoenolpyruvate → 2-Dehydro-3-deoxy-D-arabino-heptonate 7-phosphate + phosphate | cytosol | 2.5.1.54 | unknown genes and (g.3655.peg.1262 or g.3655.peg.1384) | -
3-dehydroquinate synthase | 2-Dehydro-3-deoxy-D-arabino-heptonate 7-phosphate → 3-Dehydroquinate + phosphate | cytosol | 4.2.3.4 | g.3655.peg.599 | -
3-dehydroquinate dehydratase, irreversible | 3-Dehydroquinate → 3-Dehydroshikimate + H2O | cytosol | 4.2.1.10 | g.3655.peg.635 | -
shikimate dehydrogenase | 3-Dehydroshikimate + H+ + NADPH ⇌ NADP+ + Shikimate | cytosol | 1.1.1.25, 1.1.1.282 | g.3655.peg.774 | -
shikimate kinase | ATP + Shikimate → ADP + H+ + Shikimate 5-phosphate | cytosol | 2.7.1.71 | 904306.3.peg.1484 | -
3-phosphoshikimate 1-carboxyvinyltransferase | Phosphoenolpyruvate + Shikimate 5-phosphate ⇌ 5-O-(1-Carboxyvinyl)-3-phosphoshikimate + phosphate | cytosol | 2.5.1.19 | 904306.3.peg.1483 | -
chorismate synthase | 5-O-(1-Carboxyvinyl)-3-phosphoshikimate → chorismate + phosphate | cytosol | 4.2.3.5 | 904306.3.peg.1479 | -
chorismate mutase | chorismate → Prephenate | cytosol | 5.4.99.5 | 904306.3.peg.412 | -
L-arogenate:2-oxoglutarate aminotransferase | L-Arogenate + Oxaloacetate ⇌ L-aspartate(1-) + Prephenate | cytosol | - | 904306.3.peg.1019 or 904306.3.peg.1359 or 904306.3.peg.1360 or 904306.3.peg.1606 | -
prephenate dehydratase | H+ + Prephenate → CO2 + H2O + keto-phenylpyruvate | cytosol | 4.2.1.51, 4.2.1.91 | 904306.3.peg.1485 | -
Phenylalanine Transaminase | 2-Oxoglutarate + L-phenylalanine ⇌ L-glutamate(1-) + keto-phenylpyruvate | cytosol | 2.6.1.1, 2.6.1.5, 2.6.1.57 | g.3655.peg.636 | -
4-hydroxy-2-oxopentanoate aldolase | 4-Hydroxy-2-oxopentanoate → acetaldehyde + pyruvate | cytosol | 4.1.2, 4.1.2.n4, 4.1.3.39 | g.3655.peg.885 or g.3655.peg.885 | -
L-Phenylalanine Carboxy-Lyase | H+ + L-phenylalanine → CO2 + 2-phenylethanaminium | cytosol | 4.1.1.28, 4.1.1.53 | g.3655.peg.80 | -